585528.15 (emmamglass/Gardnerella_Pangenome): Exchange and demand reactions
Organism: Gardnerella vaginalis ATCC 14018 = JCM 11026
47 reactions.

Boundary reactions, extracellular, both ways: L-Histidine; 3MOP; Mn2+; Na+; FADH2; Mg; Ca2+; Phosphatidylethanolamine; K+; Manganese(IV) oxide; TPP; Tetrathionate; Squalene 2,3-oxide; Dethiobiotin; Fe2+; 4MOP; Co3+; H+; D-glucose-6-phosphate; O2; Ubiquinone-8; methymenaquinol 7; Phosphate; L-Alanine; L-Arginine; L-Asparagine; L-Aspartate; L-Cysteine; L-Glutamine; L-Glutamate; Glycine; L-Isoleucine; L-Leucine; L-Lysine; L-Methionine; L-Phenylalanine; L-Proline; L-Serine; L-Threonine; L-Tryptophan; L-Tyrosine; L-Valine; D-Glucose; Co2+; Cl-; Histidine.

Boundary reactions, cytosol, leaves the system: Biomass.